Cardiolipin Biosynthesis CL(8:0/11:0/15:0/18:0) (SMP0667568)

Organism: Rattus norvegicus
Category: Metabolite Pathway / Metabolic
Propagated by homology from SMP0226652

Summary:
Cardiolipin (CL) is an important component of the inner mitochondrial membrane where it constitutes about 20% of the total lipid composition. It is essential for the optimal function of numerous enzymes that are involved in mitochondrial energy metabolism (Wikipedia). Cardiolipin biosynthesis occurs mainly in the mitochondria, but there also exists an alternative synthesis route for CDP-diacylglycerol that takes place in the endoplasmic reticulum. This second route may supplement this pathway. All membrane-localized enzymes are coloured dark green in the image. First, dihydroxyacetone phosphate (or glycerone phosphate) from glycolysis is used by the cytosolic enzyme glycerol-3-phosphate dehydrogenase [NAD(+)] to synthesize sn-glycerol 3-phosphate. Second, the mitochondrial outer membrane enzyme glycerol-3-phosphate acyltransferase esterifies an acyl-group to the sn-1 position of sn-glycerol 3-phosphate to form 1-acyl-sn-glycerol 3-phosphate (lysophosphatidic acid or LPA). Third, the enzyme 1-acyl-sn-glycerol-3-phosphate acyltransferase converts LPA into phosphatidic acid (PA or 1,2-diacyl-sn-glycerol 3-phosphate) by esterifying an acyl-group to the sn-2 position of the glycerol backbone. PA is then transferred to the inner mitochondrial membrane to continue cardiolipin synthesis. Fourth, magnesium-dependent phosphatidate cytidylyltransferase catalyzes the conversion of PA into CDP-diacylglycerol. Fifth, CDP-diacylglycerol--glycerol-3-phosphate 3-phosphatidyltransferase synthesizes phosphatidylglycerophosphate (PGP). Sixth, phosphatidylglycerophosphatase and protein-tyrosine phosphatase dephosphorylates PGP to form phosphatidylglycerol (PG). Last, cardiolipin synthase catalyzes the synthesis of cardiolipin by transferring a phosphatidyl group from a second CDP-diacylglycerol to PG. It requires a divalent metal cation cofactor.

References:
PMID 15057822, PMID 22673903, PMID 15489334, PMID 15632090